One subsystem of Path2Models BMID000000140385, a genome-scale metabolic model of Anaeromyxobacter dehalogenans (strain 2CP-1 / ATCC BAA-258): 12 reactions and 8 genes.
The model assigns no subsystems; reactions are grouped by the KEGG pathway of their KEGG reaction, so a group may be only a fragment of its pathway. Arrows are two-way because the pipeline did not curate directions.

1. 3-methylcrotonyl-CoA:acetyl-CoA C-acyltransferase, EC 2.3.1.16
   CoA + 5-methyl-3-oxo-4-hexenoyl-CoA ⇌ acetyl-CoA(4-) + 3-methylbut-2-enoyl-CoA  (intracellular)
   Genes: A2cp1_0389 or A2cp1_0436

2. 7-methyl-3-oxo-6-octenoyl-CoA:acetyl-CoA C-acyltransferase, EC 2.3.1.-, 2.3.1.16
   CoA + 7-methyl-3-oxooct-6-enoyl-CoA OK ⇌ acetyl-CoA(4-) + 5-methylhex-4-enoyl-CoA  (intracellular)
   Genes: A2cp1_0389 or A2cp1_0436

3. R08092, EC 1.3.99.-
   FADH2 + (2E)-5-methylhexa-2,4-dienoyl-CoA ⇌ 5-methylhex-4-enoyl-CoA + FAD  (intracellular)
   Genes: A2cp1_2282 or A2cp1_2530

4. 3-hydroxy-5-methylhex-4-enoyl-CoA hydro-lyase, EC 4.2.1.-, 4.2.1.17
   H2O + (2E)-5-methylhexa-2,4-dienoyl-CoA ⇌ 3-hydroxy-5-methylhex-4-enoyl-CoA  (intracellular)
   Genes: A2cp1_0437

5. 3-hydroxy-5-methylhex-4-enoyl-CoA:NAD+ oxidoreductase, EC 1.1.1.35
   H(+) + NADH(2-) + 5-methyl-3-oxo-4-hexenoyl-CoA ⇌ 3-hydroxy-5-methylhex-4-enoyl-CoA + NAD(+)  (intracellular)
   Genes: A2cp1_0437

6. R08087, EC 1.2.1.-
   H2O + (R)-(+)-citronellal + NAD(+) ⇌ H(+) + H(+) + NADH(2-) + citronellate  (intracellular)
   Genes: A2cp1_3900

7. R08096, EC 1.2.1.-
   H2O + (S)-(-)-citronellal + NAD(+) ⇌ H(+) + H(+) + NADH(2-) + citronellate  (intracellular)
   Genes: A2cp1_3900

8. alcohol dehydrogenase [NAD(P)+], EC 1.1.1.-
   (R)-(+)-citronellol + NAD(+) ⇌ H(+) + NADH(2-) + (R)-(+)-citronellal  (intracellular)
   Genes: A2cp1_3900

9. R08084, EC 1.1.1.183
   H(+) + (R)-(+)-citronellal + NADPH ⇌ NADP(+) + (R)-(+)-citronellol  (intracellular)
   Genes: A2cp1_3900

10. alcohol dehydrogenase [NAD(P)+], EC 1.1.1.-
   H(+) + NADH(2-) + (S)-(-)-citronellal ⇌ NAD(+) + (S)-(-)-citronellol  (intracellular)
   Genes: A2cp1_3900

11. R08089, EC 1.3.99.-
   AH2 + Geranoyl-CoA ⇌ citronellyll-CoA + an oxidized electron acceptor  (intracellular)
   Genes: A2cp1_1261

12. 3-hydroxy-3-(4-methylpent-3-en-1-yl)glutaryl-CoA acetate-lyase (7-methyl-3-oxooct-6-enoyl-CoA-forming), EC 4.1.3.26, 4.1.3.4
   4 H(+) + acetate + 7-methyl-3-oxooct-6-enoyl-CoA OK ⇌ 4 H(+) + 3-hydroxy-3-(4-methylpent-3-en-1-yl)glutaryl-CoA(5-)  (intracellular)
   Genes: A2cp1_2302

Genes: A2cp1_0389, A2cp1_0436, A2cp1_0437, A2cp1_2282, A2cp1_2530, A2cp1_1261, A2cp1_3900, A2cp1_2302

Subsystem: Geraniol degradation